Folate biosynthesis in Lacticigenium naphtae DSM 19658
Subsystem of EMBL GEMs Lacticigenium naphtae DSM 19658, a genome-scale metabolic model of Lacticigenium naphtae DSM 19658. It holds 3 reactions.
The model file names no subsystems; reactions are grouped by the subsystem or pathway that their identifiers have in BiGG, VMH, KEGG or MetaCyc, so a group may be only a fragment of its pathway.

1. Dihydroneopterin aldolase (DHNPA_1)
   Dihydroneopterin -> Glycolaldehyde + 2 Amino 4 hydroxy 6 hydroxymethyl 7 8 dihydropteridine  (cytosol)

2. Dihydropteroate synthase (DHPS)
   4-Aminobenzoate + 2 Amino 4 hydroxy 6 hydroxymethyl 7 8 dihydropteridine -> Dihydropteroate + H2O  (cytosol)

3. PABB, EC 2.6.1.85
   Chorismate + Ammonium -> 4-amino-4-deoxychorismate + H2O  (cytosol)